SRR9274987.asm1 (Gibbons-Lab/2021_microbiome_course_data): Tryptophan metabolism
Organism: an organism or community that the file does not name
3 reactions and 5 genes.
The model file names no subsystems; reactions are grouped by the subsystem or pathway that their identifiers have in BiGG, VMH, KEGG or MetaCyc, so a group may be only a fragment of its pathway.

1. Aldehyde dehydrogenase (indole-3-acetaldehyde, NAD) (ALDD20x), EC 1.2.1.3
   H2O + Indole 3 acetaldehyde + NAD+ => 2 H+ + Indole 3 acetate + NADH  (cytosol)
   Genes: k141_74_41

2. ODH2E
   2 Oxoadipate + CoA + NAD+ => CO2 + Glutaryl-CoA mitochondria + NADH  (cytosol)

3. Tryptophan transaminase (TRPTA), EC 2.6.1.27
   2-Oxoglutarate + L-Tryptophan <=> L-Glutamate + Indolepyruvate  (cytosol)
   Genes: k141_33_16 or k141_41_6 or k141_45_4 or k141_70_64